One subsystem of EMBL GEMs Bifidobacterium choerinum LMG 10510, a genome-scale metabolic model of Bifidobacterium choerinum LMG 10510: 19 reactions and 10 genes.
The model file names no subsystems; reactions are grouped by the subsystem or pathway that their identifiers have in BiGG, VMH, KEGG or MetaCyc, so a group may be only a fragment of its pathway.

reaction | equation | compartment | EC | gene rule | PMID
Homoserine O trans acetylase | Acetyl-CoA + L-Homoserine <=> CoA + O Acetyl L homoserine | cytosol | 2.3.1.31 | WP_024540252.1 or WP_024541198.1 | -
O acetylhomoserine  thiol  lyase | Hydrogen sulfide + O Acetyl L homoserine => Acetate + H+ + L-Homocysteine | cytosol | 2.5.1.49 | WP_024541198.1 or WP_029675258.1 | -
Cystathionine beta synthase | L-Homocysteine + L-Serine => L-Cystathionine + H2O | cytosol | 4.2.1.22 | WP_024540275.1 | -
Cystathionine b-lyase | L-Cystathionine + H2O => L-Homocysteine + Ammonium + Pyruvate | cytosol | 4.4.1.8 | WP_024541188.1 or WP_024541198.1 | -
Homocysteine S-methyltransferase | S-Adenosyl-L-methionine + L-Homocysteine => S-Adenosyl-L-homocysteine + H+ + L-Methionine | cytosol | 2.1.1.10 | - | -
S-adenosylhomocysteine nucleosidase | S-Adenosyl-L-homocysteine + H2O => Adenine + S-Ribosyl-L-homocysteine | cytosol | 3.2.2.9 | WP_024541010.1 | -
S-ribosylhomocysteine cleavage enzyme | S-Ribosyl-L-homocysteine => 4,5-dihydroxy-2,3-pentanedione + L-Homocysteine | cytosol | 4.4.1.21 | WP_024540728.1 | -
4,5-dihydroxy-2,3-pentanedione cyclization (spontaneous) | 4,5-dihydroxy-2,3-pentanedione => (2R,4S)-2-methyl-2,4-dihydroxydihydrofuran-3-one | cytosol | - | none (spontaneous) | -
(2R,4S)-2-methyl-2,3,3,4-tetrahydroxytetrahydrofuran synthesis (spontaneous) | H2O + (2R,4S)-2-methyl-2,4-dihydroxydihydrofuran-3-one => (2R,4S)-2-methyl-2,3,3,4-tetrahydroxytetrahydrofuran | cytosol | - | none (spontaneous) | -
Methionine synthase | 5-Methyltetrahydrofolate + L-Homocysteine => H+ + L-Methionine + 5,6,7,8-Tetrahydrofolate | cytosol | 2.1.1.13 | WP_024541357.1 | -
Methionine adenosyltransferase | ATP + H2O + L-Methionine => S-Adenosyl-L-methionine + Phosphate + Diphosphate | cytosol | 2.5.1.6 | WP_024540776.1 | -
Methionine oxidation (spontaneous) | Hydrogen peroxide + L-Methionine => H2O + L-Methionine Sulfoxide | cytosol | - | none (spontaneous) | -
L-methionine-S-oxide reductase | L-Methionine Sulfoxide + Reduced thioredoxin => H2O + L-Methionine + Oxidized thioredoxin | cytosol | 1.8.4.14 | WP_051354846.1 | -
Methionine oxidation 2 (spontaneous) | Hydrogen peroxide + L-Methionine => H2O + L-methionine-R-sulfoxide | cytosol | - | none (spontaneous) | -
L-methionine-R-sulfoxide reductase | L-methionine-R-sulfoxide + Reduced thioredoxin => H2O + L-Methionine + Oxidized thioredoxin | cytosol | 1.8.4.14 | WP_051354846.1 | -
METS | 5-Methyltetrahydrofolate + L-Homocysteine => L-Methionine + 5,6,7,8-Tetrahydrofolate | cytosol | 2.1.1.13 | WP_024541357.1 | -
Homoserine O-succinyltransferase | L-Homoserine + Succinyl-CoA => CoA + O-Succinyl-L-homoserine | cytosol | 2.3.1.46 | WP_024540252.1 | -
O-succinylhomoserine lyase (L-cysteine) | L-Cysteine + O-Succinyl-L-homoserine => L-Cystathionine + H+ + Succinate | cytosol | 2.5.1.48 | WP_024541198.1 | -
O-succinylhomoserine lyase (H2S) | Hydrogen sulfide + O-Succinyl-L-homoserine => H+ + L-Homocysteine + Succinate | cytosol | 2.5.1.48 | WP_024541198.1 | -

Genes: WP_024541010.1, WP_024541198.1, WP_029675258.1, WP_024541188.1, WP_024540275.1, WP_024540252.1, WP_024540776.1, WP_024541357.1, WP_051354846.1, WP_024540728.1

Subsystem: Methionine Metabolism